A KEGG organism pathway
Organism: Rhodococcus sp. 2G (Prokaryotes > Bacteria > Actinomycetota > Rhodococcus)
Derived from the reference map by orthology, which does not show that the pathway is active here.
Only part of this genome's gene assignments is listed here.

[Genes]
BO226_13360: alanine racemase [K01775; EC 5.1.1.1]

This pathway is Vancomycin resistance - Rhodococcus sp. 2G.
KEGG pathway rhzg01502
Class: Human Diseases > Drug resistance: antimicrobial
